# De Novo Triacylglycerol Biosynthesis TG(16:1(9Z)/22:5(7Z,10Z,13Z,16Z,19Z)/20:3(5Z,8Z,11Z)) (PW172629)

Organism: Rattus norvegicus
Category: Metabolic
Propagated by homology from PW022506

## Description
A triglyceride (TG, triacylglycerol, TAG, or triacylglyceride) is an ester derived from glycerol and three fatty acids. Triglycerides are the main constituents of body fat in humans and other animals, as well as vegetable fat. They are also present in the blood to enable the bidirectional transference of adipose fat and blood glucose from the liver, and are a major component of human skin oils. (Wikipedia) De novo biosynthesis of triglycerides is also known as the phosphatidic acid pathway, and it is mainly associated with the liver and adipose tissue. All membrane-localized enzymes are coloured dark green in the image. First, dihydroxyacetone phosphate (or glycerone phosphate) from glycolysis is used by the cytosolic enzyme glycerol-3-phosphate dehydrogenase [NAD(+)] to synthesize sn-glycerol 3-phosphate. Second, the mitochondrial outer membrane enzyme glycerol-3-phosphate acyltransferase esterifies an acyl-group to the sn-1 position of sn-glycerol 3-phosphate to form 1-acyl-sn-glycerol 3-phosphate (lysophosphatidic acid or LPA). The next three steps are localized to the endoplasmic reticulum membrane. The enzyme 1-acyl-sn-glycerol-3-phosphate acyltransferase converts LPA into phosphatidic acid (1,2-diacyl-sn-glycerol 3-phosphate) by esterifying an acyl-group to the sn-2 position of the glycerol backbone. Next, magnesium-dependent phosphatidate phosphatase catalyzes the conversion of phosphatidic acid into diacylglycerol. Last, the enzyme diacylglycerol O-acyltransferase synthesizes triacylglycerol from diacylglycerol and a fatty acyl-CoA.

## Reactions among these elements
1. Dihydroxyacetone phosphate + NADH => Glycerol 3-phosphate + NAD; catalysed by Glycerol-3-phosphate dehydrogenase [NAD(+)], cytoplasmic
2. Palmitoleyl-CoA + Glycerol 3-phosphate => Coenzyme A + LysoPA(16:1(9Z)/0:0); catalysed by Glycerol-3-phosphate acyltransferase (Gpat2), glycerol-3-phosphate acyltransferase
3. LysoPA(16:1(9Z)/0:0) + Clupanodonoyl-CoA => Coenzyme A + PA(16:1(9Z)/22:5(7Z,10Z,13Z,16Z,19Z)); catalysed by 1-Acyl-sn-glycerol-3-phosphate acyltransferase
4. PA(16:1(9Z)/22:5(7Z,10Z,13Z,16Z,19Z)) + Water => DG(16:1(9Z)/22:5(7Z,10Z,13Z,16Z,19Z)/0:0) + Phosphate; catalysed by Phosphatidate phosphatase
5. DG(16:1(9Z)/22:5(7Z,10Z,13Z,16Z,19Z)/0:0) + Meadoyl-CoA => TG(16:1(9Z)/22:5(7Z,10Z,13Z,16Z,19Z)/20:3(5Z,8Z,11Z)) + Coenzyme A; catalysed by Diacylglycerol O-acyltransferase

## Proteins
Glycerol-3-phosphate dehydrogenase [NAD(+)], cytoplasmic (Gpd1, Q5I0F4)

## Metabolites
Clupanodonoyl-CoA; Coenzyme A; DG(16:1(9Z)/22:5(7Z,10Z,13Z,16Z,19Z)/0:0); Dihydroxyacetone phosphate; Glycerol 3-phosphate; Hydrogen Ion; LysoPA(16:1(9Z)/0:0); Meadoyl-CoA; NAD; NADH; PA(16:1(9Z)/22:5(7Z,10Z,13Z,16Z,19Z)); Palmitoleyl-CoA; Phosphate; TG(16:1(9Z)/22:5(7Z,10Z,13Z,16Z,19Z)/20:3(5Z,8Z,11Z)); Water